One subsystem of AGORA2 Escherichia coli BCE006 MS 23, a genome-scale metabolic model of Escherichia coli BCE006 MS 23, version 2.01: 1156 reactions (part 1 of 6).

1. 1,5-Diaminopentane diffusion extracellular to periplasm
   1,5-Diaminopentane [extracellular space] <-> 1,5-Diaminopentane [periplasm]

2. Lysine/Cadaverine antiporter, periplasmatic
   1,5-Diaminopentane [cytosol] + proton [periplasm] + L-lysine [periplasm] <-> 1,5-Diaminopentane [periplasm] + proton [cytosol] + L-lysine [cytosol]

3. L-lysine reversible transport via proton symport, periplasmatic
   proton [periplasm] + L-lysine [periplasm] <-> proton [cytosol] + L-lysine [cytosol]

4. L-lysine transport out via proton antiport (cytoplasm to extracellular), periplasmatic
   proton [periplasm] + L-lysine [cytosol] -> proton [cytosol] + L-lysine [periplasm]

5. L-lysine diffusion extracellular to periplasm
   L-lysine [extracellular space] <-> L-lysine [periplasm]

6. 1,5-Diaminopentane (cadaverine) export, periplasmatic
   1,5-Diaminopentane [cytosol] -> 1,5-Diaminopentane [periplasm]

7. 1-hydroxy S-ibuprofen-glucuronide diffusion extracellular to periplasm
   1-hydroxy S-ibuprofen-glucuronide [extracellular space] <-> 1-hydroxy S-ibuprofen-glucuronide [periplasm]

8. Glucuronate transport in via proton symport (in),1-hydroxy S-ibuprofen-glucuronide, periplasmatic
   1-hydroxy S-ibuprofen-glucuronide [periplasm] + proton [periplasm] -> 1-hydroxy S-ibuprofen-glucuronide [cytosol] + proton [cytosol]

9. beta-glucuronidase reaction product export,1-hydroxy S-ibuprofen, periplasmatic
   1-hydroxy S-ibuprofen [cytosol] -> 1-hydroxy S-ibuprofen [periplasm]

10. 1-hydroxy S-ibuprofen diffusion extracellular to periplasm
   1-hydroxy S-ibuprofen [extracellular space] <-> 1-hydroxy S-ibuprofen [periplasm]

11. 1-OH-midazolam-glucuronide diffusion extracellular to periplasm
   1-OH-midazolam-glucuronide [extracellular space] <-> 1-OH-midazolam-glucuronide [periplasm]

12. Glucuronate transport in via proton symport 1-OH-midazolam-glucuronide, periplasmatic
   1-OH-midazolam-glucuronide [periplasm] + proton [periplasm] -> 1-OH-midazolam-glucuronide [cytosol] + proton [cytosol]

13. beta-glucuronidase reaction product export 1-OH-midazolam, periplasmatic
   1-OH-midazolam [cytosol] -> 1-OH-midazolam [periplasm]

14. 1-OH-midazolam diffusion extracellular to periplasm
   1-OH-midazolam [extracellular space] <-> 1-OH-midazolam [periplasm]

15. 2-Dehydro-3-deoxy-D-gluconate diffusion extracellular to periplasm
   2-Dehydro-3-deoxy-D-gluconate [extracellular space] <-> 2-Dehydro-3-deoxy-D-gluconate [periplasm]

16. 2-dehydro-3-deoxy-D-gluconate transport via proton symport, reversible, periplasmatic
   2-Dehydro-3-deoxy-D-gluconate [periplasm] + proton [periplasm] <-> 2-Dehydro-3-deoxy-D-gluconate [cytosol] + proton [cytosol]

17. 2-Demethylmenaquinone 8 diffusion extracellular to periplasm
   2-Demethylmenaquinone 8 [extracellular space] <-> 2-Demethylmenaquinone 8 [periplasm]

18. 2-Demethylmenaquinone 8 uptake via ABC transporter, periplasmatic
   2-Demethylmenaquinone 8 [periplasm] + ATP [cytosol] + Water [cytosol] -> 2-Demethylmenaquinone 8 [cytosol] + ADP [cytosol] + proton [cytosol] + hydrogenphosphate [cytosol]

19. 2-hydroxy-atorvastatin-acyl-glucuronide diffusion extracellular to periplasm
   2-hydroxy-atorvastatin-acyl-glucuronide [extracellular space] <-> 2-hydroxy-atorvastatin-acyl-glucuronide [periplasm]

20. Glucuronate transport in via proton symport 2-hydroxy-atorvastatin-acyl-glucuronide, periplasmatic
   2-hydroxy-atorvastatin-acyl-glucuronide [periplasm] + proton [periplasm] -> 2-hydroxy-atorvastatin-acyl-glucuronide [cytosol] + proton [cytosol]

21. beta-glucuronidase reaction product export 2-hydroxy-atorvastatin-acid / ortho-hydroxy-atorvastatin acid, periplasmatic
   2-hydroxy-atorvastatin-acid / ortho-hydroxy-atorvastatin acid [cytosol] -> 2-hydroxy-atorvastatin-acid / ortho-hydroxy-atorvastatin acid [periplasm]

22. 2-hydroxy-atorvastatin-acid / ortho-hydroxy-atorvastatin acid diffusion extracellular to periplasm
   2-hydroxy-atorvastatin-acid / ortho-hydroxy-atorvastatin acid [extracellular space] <-> 2-hydroxy-atorvastatin-acid / ortho-hydroxy-atorvastatin acid [periplasm]

23. 2-hydroxy-atorvastatin-lactone-glucuronide diffusion extracellular to periplasm
   2-hydroxy-atorvastatin-lactone-glucuronide [extracellular space] <-> 2-hydroxy-atorvastatin-lactone-glucuronide [periplasm]

24. Glucuronate transport in via proton symport 2-hydroxy-atorvastatin-lactone-glucuronide, periplasmatic
   2-hydroxy-atorvastatin-lactone-glucuronide [periplasm] + proton [periplasm] -> 2-hydroxy-atorvastatin-lactone-glucuronide [cytosol] + proton [cytosol]

25. beta-glucuronidase reaction product export 2-hydroxy-atorvastatin-lactone / ortho-hydroxy-atorvastatin lactone, periplasmatic
   2-hydroxy-atorvastatin-lactone / ortho-hydroxy-atorvastatin lactone [cytosol] -> 2-hydroxy-atorvastatin-lactone / ortho-hydroxy-atorvastatin lactone [periplasm]

26. 2-hydroxy-atorvastatin-lactone / ortho-hydroxy-atorvastatin lactone diffusion extracellular to periplasm
   2-hydroxy-atorvastatin-lactone / ortho-hydroxy-atorvastatin lactone [extracellular space] <-> 2-hydroxy-atorvastatin-lactone / ortho-hydroxy-atorvastatin lactone [periplasm]

27. 2-hydroxy S-ibuprofen-glucuronide diffusion extracellular to periplasm
   2-hydroxy S-ibuprofen-glucuronide [extracellular space] <-> 2-hydroxy S-ibuprofen-glucuronide [periplasm]

28. Glucuronate transport in via proton symport (in),2-hydroxy S-ibuprofen-glucuronide, periplasmatic
   2-hydroxy S-ibuprofen-glucuronide [periplasm] + proton [periplasm] -> 2-hydroxy S-ibuprofen-glucuronide [cytosol] + proton [cytosol]

29. beta-glucuronidase reaction product export,2-hydroxy-S-ibuprofen, periplasmatic
   2-hydroxy-S-ibuprofen [cytosol] -> 2-hydroxy-S-ibuprofen [periplasm]

30. 2-hydroxy-S-ibuprofen diffusion extracellular to periplasm
   2-hydroxy-S-ibuprofen [extracellular space] <-> 2-hydroxy-S-ibuprofen [periplasm]

31. 2-Hydroxyphenylacetate diffusion extracellular to periplasm
   2-Hydroxyphenylacetate [extracellular space] <-> 2-Hydroxyphenylacetate [periplasm]

32. 2-Hydroxyphenylacetate transport in via proton symport reversible, periplasmatic
   2-Hydroxyphenylacetate [periplasm] + proton [periplasm] <-> 2-Hydroxyphenylacetate [cytosol] + proton [cytosol]

33. 2-Oxobutanoate diffusion extracellular to periplasm
   2-Oxobutanoate [extracellular space] <-> 2-Oxobutanoate [periplasm]

34. 2-Oxobutanoate transport via proton symport, reversible, periplasmatic
   2-Oxobutanoate [periplasm] + proton [periplasm] <-> 2-Oxobutanoate [cytosol] + proton [cytosol]

35. 2-Hydroxy Carbamazepine Glucuronide diffusion extracellular to periplasm
   2-Hydroxy Carbamazepine Glucuronide [extracellular space] <-> 2-Hydroxy Carbamazepine Glucuronide [periplasm]

36. Glucuronate transport in via proton symport 2-Hydroxy Carbamazepine Glucuronide, periplasmatic
   2-Hydroxy Carbamazepine Glucuronide [periplasm] + proton [periplasm] -> 2-Hydroxy Carbamazepine Glucuronide [cytosol] + proton [cytosol]

37. beta-glucuronidase reaction product export 2-Hydroxycarbamazepine, periplasmatic
   2-Hydroxycarbamazepine [cytosol] -> 2-Hydroxycarbamazepine [periplasm]

38. 2-Hydroxycarbamazepine diffusion extracellular to periplasm
   2-Hydroxycarbamazepine [extracellular space] <-> 2-Hydroxycarbamazepine [periplasm]

39. 2-Hydroxymetronidazole Glucuronide diffusion extracellular to periplasm
   2-Hydroxymetronidazole Glucuronide [extracellular space] <-> 2-Hydroxymetronidazole Glucuronide [periplasm]

40. Glucuronate transport in via proton symport 2-Hydroxymetronidazole Glucuronide, periplasmatic
   2-Hydroxymetronidazole Glucuronide [periplasm] + proton [periplasm] -> 2-Hydroxymetronidazole Glucuronide [cytosol] + proton [cytosol]

41. beta-glucuronidase reaction product export 2-Hydroxymetronidazole, periplasmatic
   2-Hydroxymetronidazole [cytosol] -> 2-Hydroxymetronidazole [periplasm]

42. 2-Hydroxymetronidazole diffusion extracellular to periplasm
   2-Hydroxymetronidazole [extracellular space] <-> 2-Hydroxymetronidazole [periplasm]

43. L-dopa diffusion extracellular to periplasm
   L-dopa [extracellular space] <-> L-dopa [periplasm]

44. L-Dopa/Dopamine antiport, periplasmatic
   L-dopa [periplasm] + Dopamine [cytosol] <-> L-dopa [cytosol] + Dopamine [periplasm]

45. Dopamine diffusion extracellular to periplasm
   Dopamine [extracellular space] <-> Dopamine [periplasm]

46. 3-hydroxy S-ibuprofen-glucuronide diffusion extracellular to periplasm
   3-hydroxy S-ibuprofen-glucuronide [extracellular space] <-> 3-hydroxy S-ibuprofen-glucuronide [periplasm]

47. Glucuronate transport in via proton symport (in),3-hydroxy S-ibuprofen-glucuronide, periplasmatic
   3-hydroxy S-ibuprofen-glucuronide [periplasm] + proton [periplasm] -> 3-hydroxy S-ibuprofen-glucuronide [cytosol] + proton [cytosol]

48. beta-glucuronidase reaction product export,3-hydroxy S-ibuprofen, periplasmatic
   3-hydroxy S-ibuprofen [cytosol] -> 3-hydroxy S-ibuprofen [periplasm]

49. 3-hydroxy S-ibuprofen diffusion extracellular to periplasm
   3-hydroxy S-ibuprofen [extracellular space] <-> 3-hydroxy S-ibuprofen [periplasm]

50. beta-glucuronidase reaction product export 3-methoxy-acetaminophen, periplasmatic
   3-methoxy-acetaminophen [cytosol] -> 3-methoxy-acetaminophen [periplasm]

51. 3-methoxy-acetaminophen diffusion extracellular to periplasm
   3-methoxy-acetaminophen [extracellular space] <-> 3-methoxy-acetaminophen [periplasm]

52. 3-Hydroxy Carbamazepine Glucuronide diffusion extracellular to periplasm
   3-Hydroxy Carbamazepine Glucuronide [extracellular space] <-> 3-Hydroxy Carbamazepine Glucuronide [periplasm]

53. Glucuronate transport in via proton symport 3-Hydroxy Carbamazepine Glucuronide, periplasmatic
   3-Hydroxy Carbamazepine Glucuronide [periplasm] + proton [periplasm] -> 3-Hydroxy Carbamazepine Glucuronide [cytosol] + proton [cytosol]

54. beta-glucuronidase reaction product export 3-Hydroxycarbamazepine, periplasmatic
   3-Hydroxycarbamazepine [cytosol] -> 3-Hydroxycarbamazepine [periplasm]

55. 3-Hydroxycarbamazepine diffusion extracellular to periplasm
   3-Hydroxycarbamazepine [extracellular space] <-> 3-Hydroxycarbamazepine [periplasm]

56. 3-Hydroxydesloratadine Glucuronide diffusion extracellular to periplasm
   3-Hydroxydesloratadine Glucuronide [extracellular space] <-> 3-Hydroxydesloratadine Glucuronide [periplasm]

57. Glucuronate transport in via proton symport 3-Hydroxydesloratadine Glucuronide, periplasmatic
   3-Hydroxydesloratadine Glucuronide [periplasm] + proton [periplasm] -> 3-Hydroxydesloratadine Glucuronide [cytosol] + proton [cytosol]

58. beta-glucuronidase reaction product export 3-Hydroxydesloratadine, periplasmatic
   3-Hydroxydesloratadine [cytosol] -> 3-Hydroxydesloratadine [periplasm]

59. 3-Hydroxydesloratadine diffusion extracellular to periplasm
   3-Hydroxydesloratadine [extracellular space] <-> 3-Hydroxydesloratadine [periplasm]

60. 3-Hydroxy N-Desethylamiodarone Glucuronide (3-Hydroxy_MDEA_Glc) (M15) diffusion extracellular to periplasm
   3-Hydroxy N-Desethylamiodarone Glucuronide (3-Hydroxy_MDEA_Glc) (M15) [extracellular space] <-> 3-Hydroxy N-Desethylamiodarone Glucuronide (3-Hydroxy_MDEA_Glc) (M15) [periplasm]

61. Glucuronate transport in via proton symport 3-Hydroxy N-Desethylamiodarone Glucuronide (3-Hydroxy_MDEA_Glc) (M15), periplasmatic
   3-Hydroxy N-Desethylamiodarone Glucuronide (3-Hydroxy_MDEA_Glc) (M15) [periplasm] + proton [periplasm] -> 3-Hydroxy N-Desethylamiodarone Glucuronide (3-Hydroxy_MDEA_Glc) (M15) [cytosol] + proton [cytosol]

62. beta-glucuronidase reaction product export 3-Hydroxy N-Desethylamiodarone (3-Hydroxy_MDEA) (M8), periplasmatic
   3-Hydroxy N-Desethylamiodarone (3-Hydroxy_MDEA) (M8) [cytosol] -> 3-Hydroxy N-Desethylamiodarone (3-Hydroxy_MDEA) (M8) [periplasm]

63. 3-Hydroxy N-Desethylamiodarone (3-Hydroxy_MDEA) (M8) diffusion extracellular to periplasm
   3-Hydroxy N-Desethylamiodarone (3-Hydroxy_MDEA) (M8) [extracellular space] <-> 3-Hydroxy N-Desethylamiodarone (3-Hydroxy_MDEA) (M8) [periplasm]

64. 3-Hydroxymorphinan O-Glucuronide diffusion extracellular to periplasm
   3-Hydroxymorphinan O-Glucuronide [extracellular space] <-> 3-Hydroxymorphinan O-Glucuronide [periplasm]

65. Glucuronate transport in via proton symport 3-Hydroxymorphinan O-Glucuronide, periplasmatic
   3-Hydroxymorphinan O-Glucuronide [periplasm] + proton [periplasm] -> 3-Hydroxymorphinan O-Glucuronide [cytosol] + proton [cytosol]

66. beta-glucuronidase reaction product export 3-Hydroxymorphinan, periplasmatic
   3-Hydroxymorphinan [cytosol] -> 3-Hydroxymorphinan [periplasm]

67. 3-Hydroxymorphinan diffusion extracellular to periplasm
   3-Hydroxymorphinan [extracellular space] <-> 3-Hydroxymorphinan [periplasm]

68. 4-Aminobutanoate diffusion extracellular to periplasm
   4-Aminobutanoate [extracellular space] <-> 4-Aminobutanoate [periplasm]

69. 4-aminobutyrate reversible transport in via proton symport, irreversible, periplasmatic
   4-Aminobutanoate [periplasm] + proton [periplasm] -> 4-Aminobutanoate [cytosol] + proton [cytosol]

70. 4-aminobutyrate/glutamate antiport, periplasmatic
   4-Aminobutanoate [cytosol] + L-glutamate [periplasm] <-> 4-Aminobutanoate [periplasm] + L-glutamate [cytosol]

71. 4-Aminobenzoate diffusion extracellular to periplasm
   4-Aminobenzoate [extracellular space] <-> 4-Aminobenzoate [periplasm]

72. 4-aminobenzoic acid transport via proton symport, periplasmatic
   4-Aminobenzoate [periplasm] + proton [periplasm] -> 4-Aminobenzoate [cytosol] + proton [cytosol]

73. 4-Dehydroxytempol 1-O-Glucuronide diffusion extracellular to periplasm
   4-Dehydroxytempol 1-O-Glucuronide [extracellular space] <-> 4-Dehydroxytempol 1-O-Glucuronide [periplasm]

74. Glucuronate transport in via proton symport 4-Dehydroxytempol 1-O-Glucuronide, periplasmatic
   4-Dehydroxytempol 1-O-Glucuronide [periplasm] + proton [periplasm] -> 4-Dehydroxytempol 1-O-Glucuronide [cytosol] + proton [cytosol]

75. beta-glucuronidase reaction product export 4-Dehydroxytempol, periplasmatic
   4-Dehydroxytempol [cytosol] -> 4-Dehydroxytempol [periplasm]

76. 4-Dehydroxytempol diffusion extracellular to periplasm
   4-Dehydroxytempol [extracellular space] <-> 4-Dehydroxytempol [periplasm]

77. 4-OH-midazolam-glucuronide diffusion extracellular to periplasm
   4-OH-midazolam-glucuronide [extracellular space] <-> 4-OH-midazolam-glucuronide [periplasm]

78. Glucuronate transport in via proton symport 4-OH-midazolam-glucuronide, periplasmatic
   4-OH-midazolam-glucuronide [periplasm] + proton [periplasm] -> 4-OH-midazolam-glucuronide [cytosol] + proton [cytosol]

79. beta-glucuronidase reaction product export 4-OH-midazolam, periplasmatic
   4-OH-midazolam [cytosol] -> 4-OH-midazolam [periplasm]

80. 4-OH-midazolam diffusion extracellular to periplasm
   4-OH-midazolam [extracellular space] <-> 4-OH-midazolam [periplasm]

81. 4-Hydroxydiclofenac Glucuronide diffusion extracellular to periplasm
   4-Hydroxydiclofenac Glucuronide [extracellular space] <-> 4-Hydroxydiclofenac Glucuronide [periplasm]

82. Glucuronate transport in via proton symport 4-Hydroxydiclofenac Glucuronide, periplasmatic
   4-Hydroxydiclofenac Glucuronide [periplasm] + proton [periplasm] -> 4-Hydroxydiclofenac Glucuronide [cytosol] + proton [cytosol]

83. beta-glucuronidase reaction product export 4-Hydroxydiclofenac, periplasmatic
   4-Hydroxydiclofenac [cytosol] -> 4-Hydroxydiclofenac [periplasm]

84. 4-Hydroxydiclofenac diffusion extracellular to periplasm
   4-Hydroxydiclofenac [extracellular space] <-> 4-Hydroxydiclofenac [periplasm]

85. 4-Hydroxybenzyl Ketoprofen Glucuronide diffusion extracellular to periplasm
   4-Hydroxybenzyl Ketoprofen Glucuronide [extracellular space] <-> 4-Hydroxybenzyl Ketoprofen Glucuronide [periplasm]

86. Glucuronate transport in via proton symport 4-Hydroxybenzyl Ketoprofen Glucuronide, periplasmatic
   4-Hydroxybenzyl Ketoprofen Glucuronide [periplasm] + proton [periplasm] -> 4-Hydroxybenzyl Ketoprofen Glucuronide [cytosol] + proton [cytosol]

87. beta-glucuronidase reaction product export 4-Hydroxybenzyl Ketoprofen, periplasmatic
   4-Hydroxybenzyl Ketoprofen [cytosol] -> 4-Hydroxybenzyl Ketoprofen [periplasm]

88. 4-Hydroxybenzyl Ketoprofen diffusion extracellular to periplasm
   4-Hydroxybenzyl Ketoprofen [extracellular space] <-> 4-Hydroxybenzyl Ketoprofen [periplasm]

89. 4-Hydroxy Levamisole Glucuronide diffusion extracellular to periplasm
   4-Hydroxy Levamisole Glucuronide [extracellular space] <-> 4-Hydroxy Levamisole Glucuronide [periplasm]

90. Glucuronate transport in via proton symport 4-Hydroxy Levamisole Glucuronide, periplasmatic
   4-Hydroxy Levamisole Glucuronide [periplasm] + proton [periplasm] -> 4-Hydroxy Levamisole Glucuronide [cytosol] + proton [cytosol]

91. beta-glucuronidase reaction product export 4-Hydroxy Levamisole (M1), periplasmatic
   4-Hydroxy Levamisole (M1) [cytosol] -> 4-Hydroxy Levamisole (M1) [periplasm]

92. 4-Hydroxy Levamisole (M1) diffusion extracellular to periplasm
   4-Hydroxy Levamisole (M1) [extracellular space] <-> 4-Hydroxy Levamisole (M1) [periplasm]

93. 4-Hydroxymethamphetamine Glucuronide diffusion extracellular to periplasm
   4-Hydroxymethamphetamine Glucuronide [extracellular space] <-> 4-Hydroxymethamphetamine Glucuronide [periplasm]

94. Glucuronate transport in via proton symport 4-Hydroxymethamphetamine Glucuronide, periplasmatic
   4-Hydroxymethamphetamine Glucuronide [periplasm] + proton [periplasm] -> 4-Hydroxymethamphetamine Glucuronide [cytosol] + proton [cytosol]

95. beta-glucuronidase reaction product export 4-Hydroxymethamphetamine, periplasmatic
   4-Hydroxymethamphetamine [cytosol] -> 4-Hydroxymethamphetamine [periplasm]

96. 4-Hydroxymethamphetamine diffusion extracellular to periplasm
   4-Hydroxymethamphetamine [extracellular space] <-> 4-Hydroxymethamphetamine [periplasm]

97. 4-Hydroxypropranolol Glucuronide diffusion extracellular to periplasm
   4-Hydroxypropranolol Glucuronide [extracellular space] <-> 4-Hydroxypropranolol Glucuronide [periplasm]

98. Glucuronate transport in via proton symport 4-Hydroxypropranolol Glucuronide, periplasmatic
   4-Hydroxypropranolol Glucuronide [periplasm] + proton [periplasm] -> 4-Hydroxypropranolol Glucuronide [cytosol] + proton [cytosol]

99. beta-glucuronidase reaction product export 4-Hydroxypropanolol, periplasmatic
   4-Hydroxypropanolol [cytosol] -> 4-Hydroxypropanolol [periplasm]

100. 4-Hydroxypropanolol diffusion extracellular to periplasm
   4-Hydroxypropanolol [extracellular space] <-> 4-Hydroxypropanolol [periplasm]

101. 4-Hydroxy Triazolam Glucuronide diffusion extracellular to periplasm
   4-Hydroxy Triazolam Glucuronide [extracellular space] <-> 4-Hydroxy Triazolam Glucuronide [periplasm]

102. Glucuronate transport in via proton symport 4-Hydroxy Triazolam Glucuronide, periplasmatic
   4-Hydroxy Triazolam Glucuronide [periplasm] + proton [periplasm] -> 4-Hydroxy Triazolam Glucuronide [cytosol] + proton [cytosol]

103. beta-glucuronidase reaction product export 4-Hydroxytriazolam, periplasmatic
   4-Hydroxytriazolam [cytosol] -> 4-Hydroxytriazolam [periplasm]

104. 4-Hydroxytriazolam diffusion extracellular to periplasm
   4-Hydroxytriazolam [extracellular space] <-> 4-Hydroxytriazolam [periplasm]

105. 4-Hydroxyvoriconazole Glucuronide diffusion extracellular to periplasm
   4-Hydroxyvoriconazole Glucuronide [extracellular space] <-> 4-Hydroxyvoriconazole Glucuronide [periplasm]

106. Glucuronate transport in via proton symport 4-Hydroxyvoriconazole Glucuronide, periplasmatic
   4-Hydroxyvoriconazole Glucuronide [periplasm] + proton [periplasm] -> 4-Hydroxyvoriconazole Glucuronide [cytosol] + proton [cytosol]

107. beta-glucuronidase reaction product export 4-Hydroxyvoriconazole, periplasmatic
   4-Hydroxyvoriconazole [cytosol] -> 4-Hydroxyvoriconazole [periplasm]

108. 4-Hydroxyvoriconazole diffusion extracellular to periplasm
   4-Hydroxyvoriconazole [extracellular space] <-> 4-Hydroxyvoriconazole [periplasm]

109. 5-aminosalicylic acid (Mesalamine) diffusion extracellular to periplasm
   5-Aminosalicylic Acid (Mesalamine) [extracellular space] <-> 5-Aminosalicylic Acid (Mesalamine) [periplasm]

110. 5-aminosalicylic acid permease, periplasmatic
   5-Aminosalicylic Acid (Mesalamine) [periplasm] <-> 5-Aminosalicylic Acid (Mesalamine) [cytosol]

111. 5-Fluorouracil diffusion extracellular to periplasm
   5-Fluorouracil [extracellular space] <-> 5-Fluorouracil [periplasm]

112. 5-Fluorouracil transport via Faciliated Diffusion, periplasmatic
   5-Fluorouracil [periplasm] <-> 5-Fluorouracil [cytosol]

113. 5-Methyltetrahydrofolate diffusion extracellular to periplasm
   5-Methyltetrahydrofolate [extracellular space] <-> 5-Methyltetrahydrofolate [periplasm]

114. 5-hydroxy-fluvastatin-glucuronide diffusion extracellular to periplasm
   5-hydroxy-fluvastatin-glucuronide [extracellular space] <-> 5-hydroxy-fluvastatin-glucuronide [periplasm]

115. Glucuronate transport in via proton symport 5-hydroxy-fluvastatin-glucuronide, periplasmatic
   5-hydroxy-fluvastatin-glucuronide [periplasm] + proton [periplasm] -> 5-hydroxy-fluvastatin-glucuronide [cytosol] + proton [cytosol]

116. beta-glucuronidase reaction product export 5-hydroxy-fluvastatin, periplasmatic
   5-hydroxy-fluvastatin [cytosol] -> 5-hydroxy-fluvastatin [periplasm]

117. 5-hydroxy-fluvastatin diffusion extracellular to periplasm
   5-hydroxy-fluvastatin [extracellular space] <-> 5-hydroxy-fluvastatin [periplasm]

118. 5-Hydroxy-Sulfapyridine-O-Glucuronide diffusion extracellular to periplasm
   5-Hydroxy-Sulfapyridine-O-Glucuronide [extracellular space] <-> 5-Hydroxy-Sulfapyridine-O-Glucuronide [periplasm]

119. Glucuronate transport in via proton symport 5-Hydroxy-Sulfapyridine-O-Glucuronide, periplasmatic
   5-Hydroxy-Sulfapyridine-O-Glucuronide [periplasm] + proton [periplasm] -> 5-Hydroxy-Sulfapyridine-O-Glucuronide [cytosol] + proton [cytosol]

120. beta-glucuronidase reaction product export 5-Hydroxy-Sulfapyridine, periplasmatic
   5-Hydroxy-Sulfapyridine [cytosol] -> 5-Hydroxy-Sulfapyridine [periplasm]

121. 5-Hydroxy-Sulfapyridine diffusion extracellular to periplasm
   5-Hydroxy-Sulfapyridine [extracellular space] <-> 5-Hydroxy-Sulfapyridine [periplasm]

122. 6-beta-OH-gliclazide-glucuronide diffusion extracellular to periplasm
   6-beta-OH-gliclazide-glucuronide [extracellular space] <-> 6-beta-OH-gliclazide-glucuronide [periplasm]

123. Glucuronate transport in via proton symport 6-beta-OH-gliclazide-glucuronide, periplasmatic
   6-beta-OH-gliclazide-glucuronide [periplasm] + proton [periplasm] -> 6-beta-OH-gliclazide-glucuronide [cytosol] + proton [cytosol]

124. beta-glucuronidase reaction product export 6-beta-OH-gliclazide, periplasmatic
   6-beta-OH-gliclazide [cytosol] -> 6-beta-OH-gliclazide [periplasm]

125. 6-beta-OH-gliclazide diffusion extracellular to periplasm
   6-beta-OH-gliclazide [extracellular space] <-> 6-beta-OH-gliclazide [periplasm]

126. 6-hydroxy-fluvastatin-glucuronide diffusion extracellular to periplasm
   6-hydroxy-fluvastatin-glucuronide [extracellular space] <-> 6-hydroxy-fluvastatin-glucuronide [periplasm]

127. Glucuronate transport in via proton symport 6-hydroxy-fluvastatin-glucuronide, periplasmatic
   6-hydroxy-fluvastatin-glucuronide [periplasm] + proton [periplasm] -> 6-hydroxy-fluvastatin-glucuronide [cytosol] + proton [cytosol]

128. beta-glucuronidase reaction product export 6-hydroxy-fluvastatin, periplasmatic
   6-hydroxy-fluvastatin [cytosol] -> 6-hydroxy-fluvastatin [periplasm]

129. 6-hydroxy-fluvastatin diffusion extracellular to periplasm
   6-hydroxy-fluvastatin [extracellular space] <-> 6-hydroxy-fluvastatin [periplasm]

130. 7-Aminoclonazepam diffusion extracellular to periplasm
   7-Aminoclonazepam [extracellular space] <-> 7-Aminoclonazepam [periplasm]

131. 7-beta-OH-gliclazide-glucuronide diffusion extracellular to periplasm
   7-beta-OH-gliclazide-glucuronide [extracellular space] <-> 7-beta-OH-gliclazide-glucuronide [periplasm]

132. Glucuronate transport in via proton symport (in),7-beta-OH-gliclazide-glucuronide, periplasmatic
   7-beta-OH-gliclazide-glucuronide [periplasm] + proton [periplasm] -> 7-beta-OH-gliclazide-glucuronide [cytosol] + proton [cytosol]

133. beta-glucuronidase reaction product export,7-beta-OH-gliclazide, periplasmatic
   7-beta-OH-gliclazide [cytosol] -> 7-beta-OH-gliclazide [periplasm]

134. 7-beta-OH-gliclazide diffusion extracellular to periplasm
   7-beta-OH-gliclazide [extracellular space] <-> 7-beta-OH-gliclazide [periplasm]

135. 7-Dehydrochenodeoxycholate diffusion extracellular to periplasm
   7-Dehydrochenodeoxycholate [extracellular space] <-> 7-Dehydrochenodeoxycholate [periplasm]

136. 3alpha,12alpha-Dihydroxy-7-oxo-5beta-cholanate diffusion extracellular to periplasm
   3alpha,12alpha-Dihydroxy-7-oxo-5beta-cholanate [extracellular space] <-> 3alpha,12alpha-Dihydroxy-7-oxo-5beta-cholanate [periplasm]

137. Bile acid transport, 7-Dehydrocholate, periplasmatic
   3alpha,12alpha-Dihydroxy-7-oxo-5beta-cholanate [periplasm] + proton [periplasm] <-> 3alpha,12alpha-Dihydroxy-7-oxo-5beta-cholanate [cytosol] + proton [cytosol]

138. 7-hydroxy-Efavirenz Glucuronide diffusion extracellular to periplasm
   7-hydroxy-Efavirenz Glucuronide [extracellular space] <-> 7-hydroxy-Efavirenz Glucuronide [periplasm]

139. Glucuronate transport in via proton symport 7-hydroxy-Efavirenz Glucuronide, periplasmatic
   7-hydroxy-Efavirenz Glucuronide [periplasm] + proton [periplasm] -> 7-hydroxy-Efavirenz Glucuronide [cytosol] + proton [cytosol]

140. beta-glucuronidase reaction product export 7-hydroxy-Efavirenz, periplasmatic
   7-hydroxy-Efavirenz [cytosol] -> 7-hydroxy-Efavirenz [periplasm]

141. 7-hydroxy-Efavirenz diffusion extracellular to periplasm
   7-hydroxy-Efavirenz [extracellular space] <-> 7-hydroxy-Efavirenz [periplasm]

142. 8,14-Dihydroxyefavirenz Glucuronide diffusion extracellular to periplasm
   8,14-Dihydroxyefavirenz Glucuronide [extracellular space] <-> 8,14-Dihydroxyefavirenz Glucuronide [periplasm]

143. Glucuronate transport in via proton symport 8 14-Dihydroxyefavirenz Glucuronide, periplasmatic
   8,14-Dihydroxyefavirenz Glucuronide [periplasm] + proton [periplasm] -> 8,14-Dihydroxyefavirenz Glucuronide [cytosol] + proton [cytosol]

144. beta-glucuronidase reaction product export 8 14-Dihydroxyefavirenz, periplasmatic
   8,14-Dihydroxyefavirenz [cytosol] -> 8,14-Dihydroxyefavirenz [periplasm]

145. 8,14-Dihydroxyefavirenz diffusion extracellular to periplasm
   8,14-Dihydroxyefavirenz [extracellular space] <-> 8,14-Dihydroxyefavirenz [periplasm]

146. 8-hydroxy-Efavirenz Glucuronide diffusion extracellular to periplasm
   8-hydroxy-Efavirenz Glucuronide [extracellular space] <-> 8-hydroxy-Efavirenz Glucuronide [periplasm]

147. Glucuronate transport in via proton symport 8-hydroxy-Efavirenz Glucuronide, periplasmatic
   8-hydroxy-Efavirenz Glucuronide [periplasm] + proton [periplasm] -> 8-hydroxy-Efavirenz Glucuronide [cytosol] + proton [cytosol]

148. beta-glucuronidase reaction product export 8-hydroxy-Efavirenz, periplasmatic
   8-hydroxy-Efavirenz [cytosol] -> 8-hydroxy-Efavirenz [periplasm]

149. 8-hydroxy-Efavirenz diffusion extracellular to periplasm
   8-hydroxy-Efavirenz [extracellular space] <-> 8-hydroxy-Efavirenz [periplasm]

150. N-Acetyl-5-Aminosalicylic Acid permease, periplasmatic
   N-Acetyl-5-Aminosalicylic Acid [cytosol] <-> N-Acetyl-5-Aminosalicylic Acid [periplasm]

151. N-Acetyl-5-Aminosalicylic Acid diffusion extracellular to periplasm
   N-Acetyl-5-Aminosalicylic Acid [extracellular space] <-> N-Acetyl-5-Aminosalicylic Acid [periplasm]

152. acetoacetate diffusion extracellular to periplasm
   Acetoacetate [extracellular space] <-> Acetoacetate [periplasm]

153. Acetoacetate Transport via Proton Symport, periplasmatic
   Acetoacetate [periplasm] + proton [periplasm] <-> Acetoacetate [cytosol] + proton [cytosol]

154. acetaldehyde diffusion extracellular to periplasm
   Acetaldehyde [extracellular space] <-> Acetaldehyde [periplasm]

155. Acetaldehyde Reversible Transport, periplasmatic
   Acetaldehyde [periplasm] <-> Acetaldehyde [cytosol]

156. N-acetyl-D-glucosamine diffusion extracellular to periplasm
   N-acetyl-D-glucosamine [extracellular space] <-> N-acetyl-D-glucosamine [periplasm]

157. N-Acetyl-D-glucosamine transport via PEP:Pyr PTS, periplasmatic
   N-acetyl-D-glucosamine [periplasm] + Phosphoenolpyruvate [cytosol] -> N-acetyl-D-glucosamine 6-phosphate(2-) [cytosol] + Pyruvate [cytosol]

158. N-Acetylisoniazid permease, periplasmatic
   N-Acetylisoniazid [cytosol] <-> N-Acetylisoniazid [periplasm]

159. N-Acetylisoniazid diffusion extracellular to periplasm
   N-Acetylisoniazid [extracellular space] <-> N-Acetylisoniazid [periplasm]

160. Acetaminophen glucuronide diffusion extracellular to periplasm
   Acetaminophen glucuronide [extracellular space] <-> Acetaminophen glucuronide [periplasm]

161. Glucuronate transport in via proton symport Acetaminophen glucuronide, periplasmatic
   Acetaminophen glucuronide [periplasm] + proton [periplasm] -> Acetaminophen glucuronide [cytosol] + proton [cytosol]

162. Acetaminophen Glucuronide diffusion extracellular to periplasm
   Acetaminophen Glucuronide [extracellular space] <-> Acetaminophen Glucuronide [periplasm]

163. Glucuronate transport in via proton symport Acetaminophen Glucuronide, periplasmatic
   Acetaminophen Glucuronide [periplasm] + proton [periplasm] -> Acetaminophen Glucuronide [cytosol] + proton [cytosol]

164. beta-glucuronidase reaction product export Acetaminophen, periplasmatic
   acetaminophen/ paracetamol [cytosol] -> acetaminophen/ paracetamol [periplasm]

165. acetaminophen/ paracetamol diffusion extracellular to periplasm
   acetaminophen/ paracetamol [extracellular space] <-> acetaminophen/ paracetamol [periplasm]

166. Acetyl 4-Aminobenzoylglycine Glucuronide diffusion extracellular to periplasm
   Acetyl 4-Aminobenzoylglycine Glucuronide [extracellular space] <-> Acetyl 4-Aminobenzoylglycine Glucuronide [periplasm]

167. Glucuronate transport in via proton symport Acetyl 4-Aminobenzoylglycine Glucuronide, periplasmatic
   Acetyl 4-Aminobenzoylglycine Glucuronide [periplasm] + proton [periplasm] -> Acetyl 4-Aminobenzoylglycine Glucuronide [cytosol] + proton [cytosol]

168. beta-glucuronidase reaction product export Acetyl 4-Aminobenzoylglycine, periplasmatic
   Acetyl 4-Aminobenzoylglycine [cytosol] -> Acetyl 4-Aminobenzoylglycine [periplasm]

169. Acetyl 4-Aminobenzoylglycine diffusion extracellular to periplasm
   Acetyl 4-Aminobenzoylglycine [extracellular space] <-> Acetyl 4-Aminobenzoylglycine [periplasm]

170. acetate diffusion extracellular to periplasm
   Acetate [extracellular space] <-> Acetate [periplasm]

171. acetate transporter, periplasmatic
   Acetate [periplasm] <-> Acetate [cytosol]

172. Adenosine diffusion extracellular to periplasm
   Adenosine [extracellular space] <-> Adenosine [periplasm]

173. Adenosine Transport Cnt3, periplasmatic
   Adenosine [periplasm] + proton [periplasm] <-> Adenosine [cytosol] + proton [cytosol]

174. Adenosylcobalamin diffusion extracellular to periplasm
   Adenosylcobalamin [extracellular space] <-> Adenosylcobalamin [periplasm]

175. Adenosylcobalamin transport via ABC system, periplasmatic
   Adenosylcobalamin [periplasm] + ATP [cytosol] + Water [cytosol] -> Adenosylcobalamin [cytosol] + ADP [cytosol] + proton [cytosol] + hydrogenphosphate [cytosol]

176. Release of B12 by SIMPle Diffusion, periplasmatic
   Adenosylcobalamin [cytosol] -> Adenosylcobalamin [periplasm]

177. 2-Oxoglutarate diffusion extracellular to periplasm
   2-Oxoglutarate [extracellular space] <-> 2-Oxoglutarate [periplasm]

178. 2-oxoglutarate reversible transport via symport, periplasmatic
   2-Oxoglutarate [periplasm] + proton [periplasm] <-> 2-Oxoglutarate [cytosol] + proton [cytosol]

179. L-alanyl-L-aspartate diffusion extracellular to periplasm
   L-alanyl-L-aspartate [extracellular space] <-> L-alanyl-L-aspartate [periplasm]

180. L-alanyl-L-aspartate transport via ABC system, periplasmatic
   L-alanyl-L-aspartate [periplasm] + ATP [cytosol] + Water [cytosol] -> ADP [cytosol] + L-alanyl-L-aspartate [cytosol] + proton [cytosol] + hydrogenphosphate [cytosol]

Subsystem: Transport, periplasmatic